B22L (wtscott31/megasphaera-mjr8396c-gem): L-arginine biosynthesis I (via L-ornithine)
Organism: an organism or community that the file does not name
9 reactions and 9 genes.

reaction | equation | compartment | EC | gene rule | PMID
hydrogen-carbonate:L-glutamine amido-ligase (ADP-forming, carbamate-phosphorylating) | H2O + 2 ATP + L-Glutamine + H2CO3 => Phosphate + 2 H+ + 2 ADP + L-Glutamate + Carbamoylphosphate | cytosol | 6.3.5.5 | NZ_CP007443_1_556 and NZ_CP007443_1_557 | -
Acetyl-CoA:L-glutamate N-acetyltransferase | L-Glutamate + Acetyl-CoA => H+ + CoA + N-Acetyl-L-glutamate | cytosol | 2.3.1.1 | NZ_CP007443_1_993 or NZ_CP007443_1_999 | -
ATP:N-acetyl-L-glutamate 5-phosphotransferase | ATP + N-Acetyl-L-glutamate <=> ADP + n-acetylglutamyl-phosphate | cytosol | 2.7.2.8 | NZ_CP007443_1_998 | -
N-acetyl-L-glutamate-5-semialdehyde:NADP+ 5-oxidoreductase (phosphrylating) | Phosphate + NADP + 2-Acetamido-5-oxopentanoate <=> H+ + NADPH + n-acetylglutamyl-phosphate | cytosol | 1.2.1.38 | NZ_CP007443_1_1000 | -
N2-Acetyl-L-ornithine:2-oxoglutarate aminotransferase | 2-Oxoglutarate + N-Acetylornithine <=> L-Glutamate + 2-Acetamido-5-oxopentanoate | cytosol | 2.6.1.11 | NZ_CP007443_1_997 | -
Carbamoyl-phosphate:L-ornithine carbamoyltransferase | Carbamoylphosphate + Ornithine => Phosphate + H+ + Citrulline | cytosol | 2.1.3.3 | NZ_CP007443_1_996 | -
L-Citrulline:L-aspartate ligase (AMP-forming) | ATP + L-Aspartate + Citrulline => PPi + 2 H+ + AMP + L-Argininosuccinate | cytosol | 6.3.4.5 | NZ_CP007443_1_994 | -
2-(Nomega-L-arginino)succinate arginine-lyase (fumarate-forming) | L-Argininosuccinate <=> Fumarate + L-Arginine | cytosol | 4.3.2.1 | NZ_CP007443_1_993 | -
rxn07456 | 2 ATP + NH3 + H2CO3 => Phosphate + 2 H+ + 2 ADP + Carbamoylphosphate | cytosol | 6.3.5.5 | NZ_CP007443_1_556 and NZ_CP007443_1_557 | -